A KEGG organism pathway
Organism: Erwinia pyrifoliae Ep1/96 (Prokaryotes > Bacteria > Enterobacteria > Erwinia)
Genes are placed on KEGG's reference pathway by orthology. The organism may not use every step.

Reaction sequence 1:
(1) L-Glutamine => Carbamoyl phosphate. 2 ATP + L-Glutamine + HCO3- + H2O <=> 2 ADP + Orthophosphate + L-Glutamate + Carbamoyl phosphate (R00575, EC 6.3.5.5). Catalysed by carbamoyl-phosphate synthase large subunit: carB (EpC_07060); carbamoyl-phosphate synthase small subunit: carA (EpC_07050).
(2) Carbamoyl phosphate => N-Carbamoyl-L-aspartate. Carbamoyl phosphate + L-Aspartate <=> Orthophosphate + N-Carbamoyl-L-aspartate (R01397, EC 2.1.3.2). Catalysed by aspartate carbamoyltransferase catalytic subunit: pyrB (EpC_03780); aspartate carbamoyltransferase regulatory subunit: pyrI (EpC_03770).
(3) N-Carbamoyl-L-aspartate <=> (S)-Dihydroorotate. (S)-Dihydroorotate + H2O <=> N-Carbamoyl-L-aspartate (R01993, EC 3.5.2.3). Catalysed by dihydroorotase: EpC_05400, pyrC (EpC_21780).
(4) (S)-Dihydroorotate <=> Orotate. (S)-Dihydroorotate + Quinone <=> Orotate + Hydroquinone (R01868, EC 1.3.5.2). Catalysed by dihydroorotate dehydrogenase: pyrD (EpC_22470).
(5) Orotate + 5-Phospho-alpha-D-ribose 1-diphosphate <=> Orotidine 5'-phosphate. Orotidine 5'-phosphate + Diphosphate <=> Orotate + 5-Phospho-alpha-D-ribose 1-diphosphate (R01870, EC 2.4.2.10). Catalysed by orotate phosphoribosyltransferase: pyrE (EpC_00740).
(6) Orotidine 5'-phosphate => UMP. Orotidine 5'-phosphate <=> UMP + CO2 (R00965, EC 4.1.1.23). Catalysed by orotidine-5'-phosphate decarboxylase: pyrF (EpC_16890).

Reaction sequence 2:
(1) UDP => dUDP. dUDP + Thioredoxin disulfide + H2O <=> Thioredoxin + UDP (R02018, EC 1.17.4.1). Catalysed by ribonucleoside-diphosphate reductase alpha chain: nrdE (EpC_09160), nrdA (EpC_12820); ribonucleoside-diphosphate reductase beta chain: nrdF (EpC_09150), nrdB (EpC_12810).
(2) dUDP <=> dUTP. ATP + dUDP <=> ADP + dUTP (R02331, EC 2.7.4.6). Catalysed by nucleoside-diphosphate kinase: ndk (EpC_10420).
(3) dUTP => dUMP. dUTP + H2O <=> dUMP + Diphosphate (R02100, EC 3.6.1.23). Catalysed by dUTP diphosphatase: dut (EpC_00760).
(4) dUMP => dTMP. dUMP + 5,10-Methylenetetrahydrofolate <=> Dihydrofolate + dTMP (R02101, EC 2.1.1.45). Catalysed by thymidylate synthase: thyA (EpC_28730).
(5) dTMP => dTDP. ATP + dTMP <=> ADP + dTDP (R02094, EC 2.7.4.9). Catalysed by dTMP kinase: tmk (EpC_21430).
(6) dTDP <=> dTTP. ATP + dTDP <=> ADP + dTTP (R02093, EC 2.7.4.6). Catalysed by nucleoside-diphosphate kinase: ndk.

Reaction sequence 3:
(1) UMP <=> UDP. ATP + UMP <=> ADP + UDP (R00158, EC 2.7.4.22). Catalysed by uridylate kinase: pyrH (EpC_08710).
(2) UDP <=> UTP. ATP + UDP <=> ADP + UTP (R00156, EC 2.7.4.6). Catalysed by nucleoside-diphosphate kinase: ndk.
(3) UTP => CTP. ATP + UTP + Ammonia <=> ADP + Orthophosphate + CTP (R00571, EC 6.3.4.2). Catalysed by CTP synthase: pyrG (EpC_28400). Alternatively: ATP + UTP + L-Glutamine + H2O <=> ADP + Orthophosphate + CTP + L-Glutamate (R00573, EC 6.3.4.2). Catalysed by CTP synthase: pyrG.
(4) CTP <=> CDP. ATP + CDP <=> ADP + CTP (R00570, EC 2.7.4.6). Catalysed by nucleoside-diphosphate kinase: ndk.

Reaction sequence 4:
(1) ADP => dADP. dADP + Thioredoxin disulfide + H2O <=> Thioredoxin + ADP (R02017, EC 1.17.4.1). Catalysed by ribonucleoside-diphosphate reductase alpha chain: nrdE, nrdA; ribonucleoside-diphosphate reductase beta chain: nrdF, nrdB.
(2) dADP => dATP. ATP + dADP <=> ADP + dATP (R01137, EC 2.7.4.6). Catalysed by nucleoside-diphosphate kinase: ndk.
(3) New starting compound: GDP => dGDP. dGDP + Thioredoxin disulfide + H2O <=> GDP + Thioredoxin (R02019, EC 1.17.4.1). Catalysed by ribonucleoside-diphosphate reductase alpha chain: nrdE, nrdA; ribonucleoside-diphosphate reductase beta chain: nrdF, nrdB.
(4) dGDP => dGTP. ATP + dGDP <=> ADP + dGTP (R01857, EC 2.7.4.6). Catalysed by nucleoside-diphosphate kinase: ndk.
(5) New starting compound: CDP => dCDP. dCDP + Thioredoxin disulfide + H2O <=> Thioredoxin + CDP (R02024, EC 1.17.4.1). Catalysed by ribonucleoside-diphosphate reductase alpha chain: nrdE, nrdA; ribonucleoside-diphosphate reductase beta chain: nrdF, nrdB.
(6) dCDP <=> dCTP. ATP + dCDP <=> ADP + dCTP (R02326, EC 2.7.4.6). Catalysed by nucleoside-diphosphate kinase: ndk.
(7) New starting compound: UDP => dUDP. Reaction R02018 (nrdE, nrdA, nrdF, nrdB), as in step 1 of reaction sequence 2.
(8) dUDP <=> dUTP. Reaction R02331 (ndk), as in step 2 of reaction sequence 2.

Further reactions:
3-Oxopropanoate => 3-Hydroxypropanoate. 3-Hydroxypropanoate + NADP+ <=> 3-Oxopropanoate + NADPH + H+ (R09289, EC 1.1.1.-). Catalysed by 3-hydroxy acid dehydrogenase / malonic semialdehyde reductase: ydfG (EpC_18420).
Uracil => UMP. UMP + Diphosphate <=> Uracil + 5-Phospho-alpha-D-ribose 1-diphosphate (R00966, EC 2.4.2.9). Catalysed by uracil phosphoribosyltransferase: upp (EpC_10880).
UMP => Uridine. UMP + H2O <=> Uridine + Orthophosphate (R00963, EC 3.1.3.5, 3.1.3.-). Catalysed by 5'-nucleotidase: nagD (EpC_24690); 5'/3'-nucleotidase: surE (EpC_28190); pyrimidine 5'-nucleotidase: yjjG (EpC_06130); 5'-nucleotidase / UDP-sugar diphosphatase: ushA (EpC_25690).
Uridine => UMP. ATP + Uridine <=> ADP + UMP (R00964, EC 2.7.1.48). Catalysed by uridine kinase: udk (EpC_13810).
UMP => Uracil. UMP + H2O <=> Uracil + D-Ribose 5-phosphate (R12955, EC 3.2.2.10). Catalysed by pyrimidine/purine-5'-nucleotide nucleosidase: ygdH (EpC_28510).
Uridine => UMP. UTP + Uridine <=> UDP + UMP (R00967). Catalysed by uridine kinase: udk.
Uridine => UMP. GTP + Uridine <=> GDP + UMP (R00968, EC 2.7.1.48). Catalysed by uridine kinase: udk.
Uridine => UMP. ITP + Uridine <=> IDP + UMP (R00970). Catalysed by uridine kinase: udk.
Uridine <=> Uracil. Uridine + Orthophosphate <=> Uracil + alpha-D-Ribose 1-phosphate (R01876, EC 2.4.2.2, 2.4.2.3). Catalysed by uridine phosphorylase: udp (EpC_02200); purine/pyrimidine-nucleoside phosphorylase: EpC_26760.
Uridine => UMP. dGTP + Uridine <=> dGDP + UMP (R01880). Catalysed by uridine kinase: udk.
Uridine => UMP. dTTP + Uridine <=> dTDP + UMP (R02097). Catalysed by uridine kinase: udk.
Uridine => UMP. dCTP + Uridine <=> dCDP + UMP (R02327). Catalysed by uridine kinase: udk.
Uridine => UMP. dUTP + Uridine <=> dUDP + UMP (R02332). Catalysed by uridine kinase: udk.
dUMP => dUDP. ATP + dUMP <=> ADP + dUDP (R02098, EC 2.7.4.9). Catalysed by dTMP kinase: tmk.
dUMP => Deoxyuridine. dUMP + H2O <=> Deoxyuridine + Orthophosphate (R02102, EC 3.1.3.5, 3.1.3.89, 3.1.3.-). Catalysed by 5'-nucleotidase: nagD; 5'/3'-nucleotidase: surE; 5'-nucleotidase: yfdR (EpC_20810); 5'-deoxynucleotidase: yfbR (EpC_12570); pyrimidine 5'-nucleotidase: yjjG; 5'-nucleotidase / UDP-sugar diphosphatase: ushA.
Deoxyuridine => dUMP. ATP + Deoxyuridine <=> ADP + dUMP (R02099, EC 2.7.1.21). Catalysed by thymidine kinase: tdk (EpC_16490).
Deoxyuridine <=> Uracil. Deoxyuridine + Orthophosphate <=> Uracil + 2-Deoxy-D-ribose 1-phosphate (R02484, EC 2.4.2.3, 2.4.2.4). Catalysed by uridine phosphorylase: udp; thymidine phosphorylase: deoA (EpC_06620).
dTMP => Thymidine. dTMP + H2O <=> Thymidine + Orthophosphate (R01569, EC 3.1.3.5, 3.1.3.89, 3.1.3.-). Catalysed by 5'-nucleotidase: nagD; 5'/3'-nucleotidase: surE; 5'-nucleotidase: yfdR; 5'-deoxynucleotidase: yfbR; pyrimidine 5'-nucleotidase: yjjG; 5'-nucleotidase / UDP-sugar diphosphatase: ushA.
Thymidine => dTMP. ATP + Thymidine <=> ADP + dTMP (R01567, EC 2.7.1.21). Catalysed by thymidine kinase: tdk.
dTMP => Thymine. dTMP + H2O <=> Thymine + 2-Deoxy-D-ribose 1-phosphate (R12956, EC 3.2.2.10). Catalysed by pyrimidine/purine-5'-nucleotide nucleosidase: ygdH.
Thymidine <=> Thymine + 2-Deoxy-D-ribose 1-phosphate. Thymidine + Orthophosphate <=> Thymine + 2-Deoxy-D-ribose 1-phosphate (R01570, EC 2.4.2.2, 2.4.2.4). Catalysed by thymidine phosphorylase: deoA; purine/pyrimidine-nucleoside phosphorylase: EpC_26760.
dTTP => dTMP. dTTP + H2O <=> dTMP + Diphosphate (R11323, EC 3.6.1.9, 3.6.1.-). Catalysed by nucleoside triphosphate diphosphatase: mazG (EpC_28410); nucleoside triphosphate pyrophosphatase: yhdE (EpC_02920).
UTP => UMP. UTP + H2O <=> UMP + Diphosphate (R00662, EC 3.6.1.9, 3.6.1.-). Catalysed by nucleoside triphosphate diphosphatase: mazG; nucleoside triphosphate pyrophosphatase: yhdE; UTP pyrophosphatase: ygjP (EpC_05650).
UTP => dUTP. UTP + Formate <=> dUTP + CO2 + H2O (R11635, EC 1.1.98.6). Catalysed by ribonucleoside-triphosphate reductase (formate): nrdD (EpC_03730).
CTP => CMP. CTP + H2O <=> CMP + Diphosphate (R00515, EC 3.6.1.9, 3.6.1.-). Catalysed by nucleoside triphosphate diphosphatase: mazG; nucleoside triphosphate pyrophosphatase: yhdE.
CMP => Cytosine. CMP + H2O <=> Cytosine + D-Ribose 5-phosphate (R00510, EC 3.2.2.10). Catalysed by pyrimidine/purine-5'-nucleotide nucleosidase: ygdH.
Cytosine => Uracil. Cytosine + H2O <=> Uracil + Ammonia (R00974, EC 3.5.4.1). Catalysed by cytosine/creatinine deaminase: codA (EpC_34070).
Cytosine <=> Cytidine. Cytidine + Orthophosphate <=> Cytosine + alpha-D-Ribose 1-phosphate (R02296, EC 2.4.2.2). Catalysed by purine/pyrimidine-nucleoside phosphorylase: EpC_26760.
Cytidine => CMP. ATP + Cytidine <=> ADP + CMP (R00513, EC 2.7.1.48). Catalysed by uridine kinase: udk.
CMP => Cytidine. CMP + H2O <=> Cytidine + Orthophosphate (R00511, EC 3.1.3.5, 3.1.3.-). Catalysed by 5'-nucleotidase: nagD; 5'/3'-nucleotidase: surE; pyrimidine 5'-nucleotidase: yjjG; 5'-nucleotidase / UDP-sugar diphosphatase: ushA.
Cytidine => CMP. UTP + Cytidine <=> UDP + CMP (R00516). Catalysed by uridine kinase: udk.
CMP <=> CDP. ATP + CMP <=> ADP + CDP (R00512, EC 2.7.4.25). Catalysed by CMP/dCMP kinase: cmk (EpC_22730).
dCMP => Deoxycytidine. dCMP + H2O <=> Deoxycytidine + Orthophosphate (R01664, EC 3.1.3.5, 3.1.3.89, 3.1.3.-). Catalysed by 5'-nucleotidase: nagD; 5'/3'-nucleotidase: surE; 5'-nucleotidase: yfdR; 5'-deoxynucleotidase: yfbR; pyrimidine 5'-nucleotidase: yjjG; 5'-nucleotidase / UDP-sugar diphosphatase: ushA.
dCMP <=> dCDP. ATP + dCMP <=> ADP + dCDP (R01665, EC 2.7.4.25). Catalysed by CMP/dCMP kinase: cmk.
2'-Deoxy-5-hydroxymethylcytidine-5'-diphosphate => 2'-Deoxy-5-hydroxymethylcytidine-5'-triphosphate. 2'-Deoxy-5-hydroxymethylcytidine-5'-diphosphate + ATP <=> 2'-Deoxy-5-hydroxymethylcytidine-5'-triphosphate + ADP (R00139, EC 2.7.4.6). Catalysed by nucleoside-diphosphate kinase: ndk.
Deoxycytidine => Deoxyuridine. Deoxycytidine + H2O <=> Deoxyuridine + Ammonia (R02485, EC 3.5.4.5). Catalysed by cytidine deaminase: cdd (EpC_13580).
dCTP => dUTP. dCTP + H2O <=> dUTP + Ammonia (R02325, EC 3.5.4.13). Catalysed by dCTP deaminase: dcd (EpC_13820).
Cytidine => CMP. GTP + Cytidine <=> GDP + CMP (R00517, EC 2.7.1.48). Catalysed by uridine kinase: udk.
Cytidine => CMP. dATP + Cytidine <=> dADP + CMP (R01548). Catalysed by uridine kinase: udk.
Cytidine => Uridine. Cytidine + H2O <=> Uridine + Ammonia (R01878, EC 3.5.4.5). Catalysed by cytidine deaminase: cdd.
Cytidine => CMP. dGTP + Cytidine <=> dGDP + CMP (R02091). Catalysed by uridine kinase: udk.
Cytidine => CMP. dCTP + Cytidine <=> dCDP + CMP (R02371). Catalysed by uridine kinase: udk.
Cytidine => CMP. dUTP + Cytidine <=> dUDP + CMP (R02372). Catalysed by uridine kinase: udk.
CTP => 3',5'-Cyclic CMP. CTP <=> 3',5'-Cyclic CMP + Diphosphate (R00574, EC 4.6.1.6). Catalysed by cytidylate cyclase: EpC_31910.
CTP => dCTP. CTP + Formate <=> dCTP + CO2 + H2O (R11636, EC 1.1.98.6). Catalysed by ribonucleoside-triphosphate reductase (formate): nrdD.
5-Methylcytosine => Thymine. 5-Methylcytosine + H2O <=> Thymine + Ammonia (R01411, EC 3.5.4.1). Catalysed by cytosine/creatinine deaminase: codA.
3'-UMP => Uridine. 3'-UMP + H2O <=> Uridine + Orthophosphate (R01877, EC 3.1.3.6). Catalysed by 5'/3'-nucleotidase: surE.
3'-CMP => Cytidine. 3'-CMP + H2O <=> Cytidine + Orthophosphate (R02370, EC 3.1.3.6). Catalysed by 5'/3'-nucleotidase: surE.

The pathway described above: Pyrimidine metabolism - Erwinia pyrifoliae Ep1/96
KEGG pathway epy00240
Class: Metabolism > Nucleotide metabolism

Modules complete in this genome:
De novo pyrimidine biosynthesis, glutamine (+ PRPP) => UMP (M00051)
Pyrimidine ribonucleotide biosynthesis, UMP => UDP/UTP,CDP/CTP (M00052)
Deoxyribonucleotide biosynthesis, ADP/GDP/CDP/UDP => dATP/dGTP/dCTP/dUTP (M00053)
Pyrimidine deoxyribonucleotide biosynthesis, UDP => dTTP (M00938)
